Metabolism of xenobiotics by cytochrome P450 in Streptococcus suis SC84
Subsystem of 568813.3 (emmamglass/Bacterial_Pathogens_GENRE_Database), a genome-scale metabolic model of Streptococcus suis SC84. It holds 21 reactions and 7 genes.
The model file names no subsystems; reactions are grouped by the subsystem or pathway that their identifiers have in BiGG, VMH, KEGG or MetaCyc, so a group may be only a fragment of its pathway.
Gene identifiers with a prefix, such as ssb:SSUBM407_0251, appear to be sequence matches in KEGG and can belong to other species.

1. Trichloroethanol:NAD+ oxidoreductase, EC 1.1.1.1
   Chloral hydrate + NADH + H+ ⇌ Trichloroethanol + H2O + NAD  (cytosol)
   Genes: ssb:SSUBM407_0251 or lpl:lp_0082 or ssi:SSU1217

2. glutathione-S-transferase, EC 2.5.1.18
   2,3-Epoxyaflatoxin B1 + GSH ⇌ Aflatoxin B1exo-8,9-epoxide-GSH  (cytosol)
   Genes: sar:SAR0971 or sjp:SJA_C1-19860 or sbf:JCM31447_22030

3. 1,1-Dichloroethylene-Epoxide:Glutathione S-(Chloroepoxyethyl)Transferase [2-(S-Glutathionyl)Acetyl-Chloride-Forming], EC 2.5.1.18
   2,2-Dichlorooxirane + GSH ⇌ 2-(S-Glutathionyl)acetyl chloride + H+ + Cl-  (cytosol)
   Genes: sar:SAR0971 or sjp:SJA_C1-19860 or sbf:JCM31447_22030

4. Trichloroethene:Glutathione S-(1,2-Dichlorovinyl)Transferase, EC 2.5.1.18
   TCE + GSH ⇌ DCVG + H+ + Cl-  (cytosol)
   Genes: sar:SAR0971 or sjp:SJA_C1-19860 or sbf:JCM31447_22030

5. 2-(S-Glutathionyl)Acetyl-Chloride:Glutathione 2-(S-Glutathionyl)Acetyltransferase, EC 2.5.1.18
   GSH + 2-(S-Glutathionyl)acetyl chloride ⇌ 2-(S-Glutathionyl)acetyl glutathione + H+ + Cl-  (cytosol)
   Genes: sar:SAR0971 or sjp:SJA_C1-19860 or sbf:JCM31447_22030

6. Chloroacetyl-Chloride:Glutathione S-Chloroacetyltransferase, EC 2.5.1.18
   Chloroacetyl chloride + GSH ⇌ S-(2-Chloroacetyl)glutathione + H+ + Cl-  (cytosol)
   Genes: sar:SAR0971 or sjp:SJA_C1-19860 or sbf:JCM31447_22030

7. 1-Nitro-5-Hydroxy-6-Glutathionyl-5,6-Dihydronaphthalene Glutathione-Lyase (Epoxide-Forming), EC 2.5.1.18
   1-Nitronaphthalene-5,6-oxide + GSH ⇌ 1-Nitro-5-hydroxy-6-glutathionyl-5,6-dihydronaphthalene  (cytosol)
   Genes: sar:SAR0971 or sjp:SJA_C1-19860 or sbf:JCM31447_22030

8. 1-Nitro-7-Hydroxy-8-Glutathionyl-7,8-Dihydronaphthalene Glutathione-Lyase (Epoxide-Forming), EC 2.5.1.18
   1-Nitronaphthalene-7,8-oxide + GSH ⇌ 1-Nitro-7-hydroxy-8-glutathionyl-7,8-dihydronaphthalene  (cytosol)
   Genes: sar:SAR0971 or sjp:SJA_C1-19860 or sbf:JCM31447_22030

9. 2,3-Dihydro-2-S-Glutathionyl-3-Hydroxy Bromobenzene Glutathione-Lyase (Epoxide-Forming), EC 2.5.1.18
   Bromobenzene-2,3-oxide + GSH ⇌ 2,3-Dihydro-2-S-glutathionyl-3-hydroxy bromobenzene  (cytosol)
   Genes: sar:SAR0971 or sjp:SJA_C1-19860 or sbf:JCM31447_22030

10. 7,8-dihydro-7-hydroxy-8-S-glutathionyl-benzo[a]pyrene hydrolase, EC 2.5.1.18
   Benzo[a]pyrene-cis-7,8-dihydrodiol + GSH ⇌ 7,8-Dihydro-7-hydroxy-8-S-glutathionyl-benzo[a]pyrene + H2O  (cytosol)
   Genes: sar:SAR0971 or sjp:SJA_C1-19860 or sbf:JCM31447_22030

11. (1S)-Hydroxy-(2S)-Glutathionyl-1,2-Dihydronaphthalene Glutathione-Lyase (Epoxide-Forming), EC 2.5.1.18
   (1S,2R)-Naphthalene epoxide + GSH ⇌ (1S)-Hydroxy-(2S)-glutathionyl-1,2-dihydronaphthalene  (cytosol)
   Genes: sar:SAR0971 or sjp:SJA_C1-19860 or sbf:JCM31447_22030

12. S-(2,2-Dichloro-1-Hydroxy)Ethyl-Glutathione 2,2-Dichloroacetaldehyde-Lyase (Glutathione-Forming), EC 2.5.1.18
   2,2-Dichloroacetaldehyde + GSH ⇌ S-(2,2-Dichloro-1-hydroxy)ethyl glutathione  (cytosol)
   Genes: sar:SAR0971 or sjp:SJA_C1-19860 or sbf:JCM31447_22030

13. 4,5-Dihydro-4-Hydroxy-5-S-Glutathionyl-Benzo[A]Pyrene Glutathione-Lyase (Epoxide-Forming), EC 2.5.1.18
   Benzo[a]pyrene-4,5-oxide + GSH ⇌ 4,5-Dihydro-4-hydroxy-5-S-glutathionyl-benzo[a]pyrene  (cytosol)
   Genes: sar:SAR0971 or sjp:SJA_C1-19860 or sbf:JCM31447_22030

14. 2-Bromoacetaldehyde:Glutathione S-(Formylmethyl)Transferase, EC 2.5.1.18
   2-Bromoacetaldehyde + GSH ⇌ HBr + S-(Formylmethyl)glutathione + H+  (cytosol)
   Genes: sar:SAR0971 or sjp:SJA_C1-19860 or sbf:JCM31447_22030

15. 1,2-Dibromoethane:Glutathione Ethylenetransferase, EC 2.5.1.18
   1,2-Dibromoethane + GSH ⇌ Glutathione episulfonium ion + H+ + 2 HBr  (cytosol)
   Genes: sar:SAR0971 or sjp:SJA_C1-19860 or sbf:JCM31447_22030

16. (1R)-Glutathionyl-(2R)-Hydroxy-1,2-Dihydronaphthalene Glutathione-Lyase (Epoxide-Forming), EC 2.5.1.18
   GSH + (1S,2R)-Naphthalene epoxide ⇌ (1R)-Glutathionyl-(2R)-hydroxy-1,2-dihydronaphthalene  (cytosol)
   Genes: sar:SAR0971 or sjp:SJA_C1-19860 or sbf:JCM31447_22030

17. 3,4-Dihydro-3-Hydroxy-4-S-Glutathionyl Bromobenzene Glutathione-Lyase (Epoxide-Forming), EC 2.5.1.18
   Bromobenzene-3,4-oxide + GSH ⇌ 3,4-Dihydro-3-hydroxy-4-S-glutathionyl bromobenzene  (cytosol)
   Genes: sar:SAR0971 or sjp:SJA_C1-19860 or sbf:JCM31447_22030

18. 1-Nitro-5-Glutathionyl-6-Hydroxy-5,6-Dihydronaphthalene Glutathione-Lyase (Epoxide-Forming), EC 2.5.1.18
   GSH + 1-Nitronaphthalene-5,6-oxide ⇌ 1-Nitro-5-glutathionyl-6-hydroxy-5,6-dihydronaphthalene  (cytosol)
   Genes: sar:SAR0971 or sjp:SJA_C1-19860 or sbf:JCM31447_22030

19. (1R)-Hydroxy-(2R)-Glutathionyl-1,2-Dihydronaphthalene Glutathione-Lyase (Epoxide-Forming), EC 2.5.1.18
   (1R,2S)-Naphthalene epoxide + GSH ⇌ (1R)-Hydroxy-(2R)-glutathionyl-1,2-dihydronaphthalene  (cytosol)
   Genes: sar:SAR0971 or sjp:SJA_C1-19860 or sbf:JCM31447_22030

20. 1-Nitro-7-Glutathionyl-8-Hydroxy-7,8-Dihydronaphthalene Glutathione-Lyase (Epoxide-Forming), EC 2.5.1.18
   GSH + 1-Nitronaphthalene-7,8-oxide ⇌ 1-Nitro-7-glutathionyl-8-hydroxy-7,8-dihydronaphthalene  (cytosol)
   Genes: sar:SAR0971 or sjp:SJA_C1-19860 or sbf:JCM31447_22030

21. 1,2-Dihydronaphthalene-1,2-diol dehydrogenase, EC 1.3.1.20
   1,2-Dihydronaphthalene-1,2-diol + NADP → 1,2-Naphthalenediol + NADPH + H+  (cytosol)
   Genes: pkb:B4V02_20495

Genes: ssb:SSUBM407_0251, lpl:lp_0082, ssi:SSU1217, sar:SAR0971, sjp:SJA_C1-19860, sbf:JCM31447_22030, pkb:B4V02_20495